168.12 (emmamglass/Bacterial_Pathogens_GENRE_Database): Folate biosynthesis
Organism: Treponema pallidum subsp. pertenue
7 reactions and 3 genes.
The model file names no subsystems; reactions are grouped by the subsystem or pathway that their identifiers have in BiGG, VMH, KEGG or MetaCyc, so a group may be only a fragment of its pathway.
Gene identifiers with a prefix, such as wsu:WS2117, appear to be sequence matches in KEGG and can belong to other species.

reaction | equation | compartment | EC | gene rule | PMID
rxn00302_c: Gtp 8,9-Hydrolase | H2O + GTP -> Formamidopyrimidine nucleoside triphosphate + H+ | cytosol | 3.5.4.16 | wsu:WS2117 or ped:ING2D1G_0962 | -
rxn03419_c: Formamidopyrimidine Nucleoside Triphosphate Amidohydrolase | H2O + Formamidopyrimidine nucleoside triphosphate <-> Formate + 2,5-Diaminopyrimidine nucleoside triphosphate + H+ | cytosol | 3.5.4.16 | wsu:WS2117 or ped:ING2D1G_0962 | -
rxn03421_c: 2,5-Diaminopyrimidine Nucleoside Triphosphate Mutase | 2,5-Diaminopyrimidine nucleoside triphosphate <-> 2,5-Diamino-6-(5'-triphosphoryl-3',4'-trihydroxy-2'-oxopentyl)- amino-4-oxopyrimidine | cytosol | 3.5.4.16 | wsu:WS2117 or ped:ING2D1G_0962 | -
rxn03174_c: 2-Amino-4-Hydroxy-6-(Erythro-1,2,3-Trihydroxypropyl) Dihydropteridine Triphosphate Hydrolase | 2,5-Diamino-6-(5'-triphosphoryl-3',4'-trihydroxy-2'-oxopentyl)- amino-4-oxopyrimidine -> 7,8-Dihydroneopterin 3'-triphosphate + H2O | cytosol | 3.5.4.16 | wsu:WS2117 or ped:ING2D1G_0962 | -
rxn30129_c: Folylpolyglutamate synthase | ATP + L-Glutamate + Tetrahydrofolate <-> THF-L-glutamate + ADP + Phosphate + H+ | cytosol | 6.3.2.17 | tpa:TP_0340 | -
rxn15454_c: Tetrahydrofolyl-[Glu](n):L-glutamate gamma-ligase (ADP-forming) | ATP + L-Glutamate <-> ADP + Phosphate + THF-L-glutamate | cytosol | 6.3.2.17 | tpa:TP_0340 | -
rxn19488_c: 7,8-dihydrofolate synthetase | Dihydropteroate + ATP + L-Glutamate -> Dihydrofolate + ADP + Phosphate + H+ | cytosol | 6.3.2.12, 6.3.2.17 | tpa:TP_0340 | -